L-arabinose degradation II in an organism or community that the file does not name
Subsystem of Oscillatoria-nigro-viridis (paromita98/RECONSTRUCTION-OF-GENOME-SCALE-METABOLIC-MODEL), a genome-scale metabolic model of an organism or community that the file does not name. It holds 28 reactions and 3 genes.

- NAD + Glycerol <-> H+ + NADH + D-Glyceraldehyde in the cytosol. Glycerol:NAD+ oxidoreductase (EC 1.1.1.1), encoded by NC_019729_1_6436876_6439458.
- NADP + Glycerol <-> H+ + NADPH + D-Glyceraldehyde in the cytosol. Glycerol:NADP+ oxidoreductase (EC 1.1.1.2), encoded by NC_019729_1_1984185_1985189.
- NADP + Xylitol <-> H+ + NADPH + Xylose in the cytosol. Xylitol:NADP+ oxidoreductase (EC 1.1.1.21, 1.1.1.139), no gene assigned.
- NAD + L-Lyxitol <-> H+ + NADH + L-Arabinose in the cytosol. L-Arabitol:NAD+ 1-oxidoreductase (EC 1.1.1.21, 1.1.1.139), no gene assigned.
- NADP + L-Lyxitol <-> H+ + NADPH + L-Arabinose in the cytosol. L-Arabitol:NADP+ 1-oxidoreductase (EC 1.1.1.21, 1.1.1.139), no gene assigned.
- NADP + Sorbitol <-> H+ + D-Glucose + NADPH in the cytosol. D-Glucitol:NADP+ 1-oxidoreductase (EC 1.1.1.21, 1.1.1.139), no gene assigned.
- NAD + L-Lyxitol <-> H+ + NADH + L-Lyxulose in the cytosol. L-arabinitol:NAD+ 4-oxidoreductase (L-xylulose-forming) (EC 1.1.1.12), no gene assigned.
- NADP + Xylitol <-> H+ + NADPH + L-Lyxulose in the cytosol. Xylitol:NADP+ 4-oxidoreductase (L-xylulose-forming) (EC 1.1.1.10), no gene assigned.
- NADP + 1,2-Propanediol <-> H+ + NADPH + Lactaldehyde in the cytosol. Propane-1,2-diol:NAD+ 1-oxidoreductase (EC 1.1.1.55), encoded by NC_019729_1_1984143_1985183.
- NAD + Lactaldehyde <-> H+ + NADH + 2-Oxopropanal in the cytosol. Lactaldehyde:NAD+ 1-oxidoreductase (EC 1.1.1.21, 1.1.1.139), no gene assigned.
- NAD + D-Lactaldehyde <-> H+ + NADH + 2-Oxopropanal in the cytosol. (R)-Lactaldehyde:NAD+ oxidoreductase (EC 1.1.1.78), no gene assigned.
- NAD + L-Lactaldehyde <-> H+ + NADH + 2-Oxopropanal in the cytosol. Lactaldehyde:NAD+ 1-oxidoreductase (EC 1.1.1.21, 1.1.1.139), no gene assigned.
- NAD + Alditol <-> H+ + NADH + Aldose in the cytosol. Alditol:NAD+ 1-oxidoreductase (EC 1.1.1.21, 1.1.1.139), no gene assigned.
- NADP + Alditol <-> H+ + NADPH + Aldose in the cytosol. Alditol:NADP+ 1-oxidoreductase (EC 1.1.1.21, 1.1.1.139), no gene assigned.
- H+ + NADH + Galactose <-> NAD + Dulcose in the cytosol. galactitol:NAD+ 1-oxidoreductase (EC 1.1.1.21, 1.1.1.139), no gene assigned.
- H+ + NADPH + Galactose <-> NADP + Dulcose in the cytosol. galactitol:NADP+ 1-oxidoreductase (EC 1.1.1.21, 1.1.1.139), no gene assigned.
- H+ + NADH + beta D-Galactose <-> NAD + Dulcose in the cytosol. galactitol:NAD+ 1-oxidoreductase (EC 1.1.1.21, 1.1.1.139), no gene assigned.
- H+ + NADH + alpha-D-Galactose <-> NAD + Dulcose in the cytosol. galactitol:NAD+ 1-oxidoreductase (EC 1.1.1.21, 1.1.1.139), no gene assigned.
- H+ + NADPH + beta D-Galactose <-> NADP + Dulcose in the cytosol. galactitol:NADP+ 1-oxidoreductase (EC 1.1.1.21, 1.1.1.139), no gene assigned.
- H+ + NADPH + alpha-D-Galactose <-> NADP + Dulcose in the cytosol. galactitol:NADP+ 1-oxidoreductase (EC 1.1.1.21, 1.1.1.139), no gene assigned.
- NADP + Xylitol <-> H+ + NADPH + alpha-D-Xylose in the cytosol. xylitol:NADP+ oxidoreductase (EC 1.1.1.21, 1.1.1.139), no gene assigned.
- NADP + Xylitol <-> H+ + NADPH + beta-D-Xylose in the cytosol. xylitol:NADP+ oxidoreductase (EC 1.1.1.21, 1.1.1.139), no gene assigned.
- NAD + L-Lyxitol <-> H+ + NADH + beta-L-Arabinose in the cytosol. L-Arabitol:NAD+ 1-oxidoreductase (EC 1.1.1.21, 1.1.1.139), no gene assigned.
- NADP + L-Lyxitol <-> H+ + NADPH + beta-L-Arabinose in the cytosol. L-Arabitol:NADP+ 1-oxidoreductase (EC 1.1.1.21, 1.1.1.139), no gene assigned.
- NAD + L-Lyxitol <-> H+ + NADH + alpha-L-Arabinose in the cytosol. L-Arabitol:NAD+ 1-oxidoreductase (EC 1.1.1.21, 1.1.1.139), no gene assigned.
- NADP + L-Lyxitol <-> H+ + NADPH + alpha-L-Arabinose in the cytosol. L-Arabitol:NADP+ 1-oxidoreductase (EC 1.1.1.21, 1.1.1.139), no gene assigned.
- NADP + (2S)-propane-1,2-diol <-> H+ + NADPH + L-Lactaldehyde in the cytosol. Propane-1,2-diol:NAD+ 1-oxidoreductase (EC 1.1.1.55), encoded by NC_019729_1_1984143_1985183.
- NADP + (R)-1,2-Propanediol <-> H+ + NADPH + D-Lactaldehyde in the cytosol. Propane-1,2-diol:NAD+ 1-oxidoreductase (EC 1.1.1.21, 1.1.1.139), no gene assigned.